A KEGG organism pathway
Organism: Geothrix oryzae (Prokaryotes > Bacteria > Acidobacteriota > Geothrix)
Projected from a reference pathway through KEGG orthologs, so not all of it need apply to this organism.
Only part of this genome's gene assignments is listed here. (part 1 of 2)

## Reaction sequence 1
1) Pyruvate <=> (S)-2-Acetolactate. (S)-2-Acetolactate + CO2 <=> 2 Pyruvate (R00226, EC 2.2.1.6). Catalysed by acetolactate synthase I/II/III large subunit: GETHOR_18380; acetolactate synthase I/III small subunit: ilvH (GETHOR_18370).
2) (S)-2-Acetolactate <=> 3-Hydroxy-3-methyl-2-oxobutanoic acid (R05071, EC 1.1.1.86). Catalysed by ketol-acid reductoisomerase: ilvC (GETHOR_18360).
3) 3-Hydroxy-3-methyl-2-oxobutanoic acid <=> (R)-2,3-Dihydroxy-3-methylbutanoate. (R)-2,3-Dihydroxy-3-methylbutanoate + NADP+ <=> 3-Hydroxy-3-methyl-2-oxobutanoic acid + NADPH + H+ (R04440, EC 1.1.1.86). Catalysed by ketol-acid reductoisomerase: ilvC.
  Alternative to steps 2-3: (S)-2-Acetolactate => (R)-2,3-Dihydroxy-3-methylbutanoate. (R)-2,3-Dihydroxy-3-methylbutanoate + NADP+ <=> (S)-2-Acetolactate + NADPH + H+ (R04439, EC 1.1.1.86). Catalysed by ketol-acid reductoisomerase: ilvC.
4) (R)-2,3-Dihydroxy-3-methylbutanoate <=> 3-Methyl-2-oxobutanoic acid. (R)-2,3-Dihydroxy-3-methylbutanoate <=> 3-Methyl-2-oxobutanoic acid + H2O (R04441, EC 4.2.1.9). Catalysed by dihydroxy-acid dehydratase: ilvD (GETHOR_18390).
5) 3-Methyl-2-oxobutanoic acid <=> L-Valine. L-Valine + 2-Oxoglutarate <=> 3-Methyl-2-oxobutanoic acid + L-Glutamate (R01214, EC 2.6.1.42). Catalysed by branched-chain amino acid aminotransferase: ilvE (GETHOR_04680).
6) New starting compound: 2-Oxobutanoate <=> (S)-2-Aceto-2-hydroxybutanoate. Pyruvate + 2-Oxobutanoate <=> (S)-2-Aceto-2-hydroxybutanoate + CO2 (R08648, EC 2.2.1.6). Catalysed by acetolactate synthase I/II/III large subunit: GETHOR_18380; acetolactate synthase I/III small subunit: ilvH.
7) (S)-2-Aceto-2-hydroxybutanoate <=> (R)-3-Hydroxy-3-methyl-2-oxopentanoate (R05069, EC 1.1.1.86). Catalysed by ketol-acid reductoisomerase: ilvC.
8) (R)-3-Hydroxy-3-methyl-2-oxopentanoate <=> (R)-2,3-Dihydroxy-3-methylpentanoate. (R)-2,3-Dihydroxy-3-methylpentanoate + NADP+ <=> (R)-3-Hydroxy-3-methyl-2-oxopentanoate + NADPH + H+ (R05068, EC 1.1.1.86). Catalysed by ketol-acid reductoisomerase: ilvC.
9) (R)-2,3-Dihydroxy-3-methylpentanoate <=> (S)-3-Methyl-2-oxopentanoic acid. (R)-2,3-Dihydroxy-3-methylpentanoate <=> (S)-3-Methyl-2-oxopentanoic acid + H2O (R05070, EC 4.2.1.9). Catalysed by dihydroxy-acid dehydratase: ilvD.
10) (S)-3-Methyl-2-oxopentanoic acid <=> L-Isoleucine. L-Isoleucine + 2-Oxoglutarate <=> (S)-3-Methyl-2-oxopentanoic acid + L-Glutamate (R02199, EC 2.6.1.42). Catalysed by branched-chain amino acid aminotransferase: ilvE.

## Reaction sequence 2
1) GTP <=> 2,5-Diamino-6-(5-phospho-D-ribosylamino)pyrimidin-4(3H)-one. GTP + 4 H2O <=> Formate + 2,5-Diamino-6-(5-phospho-D-ribosylamino)pyrimidin-4(3H)-one + 2 Orthophosphate (R00425, EC 3.5.4.25). Catalysed by GTP cyclohydrolase II: GETHOR_08670; 3,4-dihydroxy 2-butanone 4-phosphate synthase / GTP cyclohydrolase II: ribBA (GETHOR_19580).
2) 2,5-Diamino-6-(5-phospho-D-ribosylamino)pyrimidin-4(3H)-one <=> 5-Amino-6-(5'-phosphoribosylamino)uracil. 2,5-Diamino-6-(5-phospho-D-ribosylamino)pyrimidin-4(3H)-one + H2O <=> 5-Amino-6-(5'-phosphoribosylamino)uracil + Ammonia (R03459, EC 3.5.4.26). Catalysed by diaminohydroxyphosphoribosylaminopyrimidine deaminase / 5-amino-6-(5-phosphoribosylamino)uracil reductase: GETHOR_29160.
3) 5-Amino-6-(5'-phosphoribosylamino)uracil <=> 5-Amino-6-(5'-phospho-D-ribitylamino)uracil. 5-Amino-6-(5'-phospho-D-ribitylamino)uracil + NADP+ <=> 5-Amino-6-(5'-phosphoribosylamino)uracil + NADPH + H+ (R03458, EC 1.1.1.193). Catalysed by diaminohydroxyphosphoribosylaminopyrimidine deaminase / 5-amino-6-(5-phosphoribosylamino)uracil reductase: GETHOR_29160.
4) 5-Amino-6-(5'-phospho-D-ribitylamino)uracil <=> 5-Amino-6-(1-D-ribitylamino)uracil. 5-Amino-6-(5'-phospho-D-ribitylamino)uracil + H2O <=> 5-Amino-6-(1-D-ribitylamino)uracil + Orthophosphate (R07280, EC 3.1.3.104). Catalysed by FMN hydrolase / 5-amino-6-(5-phospho-D-ribitylamino)uracil phosphatase: GETHOR_25410.
5) New starting compound: D-Ribulose 5-phosphate <=> L-3,4-Dihydroxybutan-2-one 4-phosphate. D-Ribulose 5-phosphate <=> L-3,4-Dihydroxybutan-2-one 4-phosphate + Formate (R07281, EC 4.1.99.12). Catalysed by 3,4-dihydroxy 2-butanone 4-phosphate synthase / GTP cyclohydrolase II: ribBA.
6) 5-Amino-6-(1-D-ribitylamino)uracil + L-3,4-Dihydroxybutan-2-one 4-phosphate <=> 6,7-Dimethyl-8-(D-ribityl)lumazine. 5-Amino-6-(1-D-ribitylamino)uracil + L-3,4-Dihydroxybutan-2-one 4-phosphate <=> 6,7-Dimethyl-8-(D-ribityl)lumazine + 2 H2O + Orthophosphate (R04457, EC 2.5.1.78). Catalysed by 6,7-dimethyl-8-ribityllumazine synthase: ribH (GETHOR_07560).
7) 6,7-Dimethyl-8-(D-ribityl)lumazine <=> Riboflavin. 2 6,7-Dimethyl-8-(D-ribityl)lumazine <=> Riboflavin + 5-Amino-6-(1-D-ribitylamino)uracil (R00066, EC 2.5.1.9). Catalysed by riboflavin synthase: ribE (GETHOR_02100).
8) Riboflavin <=> FMN. ATP + Riboflavin <=> ADP + FMN (R00549, EC 2.7.1.26). Catalysed by riboflavin kinase / FMN adenylyltransferase: GETHOR_29010.
9) FMN <=> FAD. ATP + FMN <=> Diphosphate + FAD (R00161, EC 2.7.7.2). Catalysed by riboflavin kinase / FMN adenylyltransferase: GETHOR_29010.

## Reaction sequence 3
1) Chorismate <=> Anthranilate. Chorismate + Ammonia <=> Anthranilate + Pyruvate + H2O (R00985, EC 4.1.3.27). Catalysed by anthranilate synthase component I: trpE (GETHOR_14870); anthranilate synthase component II: trpG (GETHOR_14860). Alternatively: Chorismate + L-Glutamine <=> Anthranilate + Pyruvate + L-Glutamate (R00986, EC 4.1.3.27). Catalysed by anthranilate synthase component I: trpE; anthranilate synthase component II: trpG.
2) Anthranilate <=> N-(5-Phospho-D-ribosyl)anthranilate. N-(5-Phospho-D-ribosyl)anthranilate + Diphosphate <=> Anthranilate + 5-Phospho-alpha-D-ribose 1-diphosphate (R01073, EC 2.4.2.18). Catalysed by anthranilate phosphoribosyltransferase: trpD (GETHOR_14850).
3) N-(5-Phospho-D-ribosyl)anthranilate <=> 1-(2-Carboxyphenylamino)-1-deoxy-D-ribulose 5-phosphate (R03509, EC 5.3.1.24). Catalysed by phosphoribosylanthranilate isomerase: trpF (GETHOR_14830).
4) 1-(2-Carboxyphenylamino)-1-deoxy-D-ribulose 5-phosphate <=> Indoleglycerol phosphate. 1-(2-Carboxyphenylamino)-1-deoxy-D-ribulose 5-phosphate <=> Indoleglycerol phosphate + CO2 + H2O (R03508, EC 4.1.1.48). Catalysed by indole-3-glycerol phosphate synthase: trpC (GETHOR_14840).
5) Indoleglycerol phosphate <=> L-Tryptophan. L-Serine + Indoleglycerol phosphate <=> L-Tryptophan + D-Glyceraldehyde 3-phosphate + H2O (R02722, EC 4.2.1.20). Catalysed by tryptophan synthase alpha chain: trpA (GETHOR_14810); tryptophan synthase beta chain: trpB (GETHOR_14820).

## Reaction sequence 4
1) Acetyl-CoA + Oxaloacetate <=> Citrate. Citrate + CoA <=> Acetyl-CoA + H2O + Oxaloacetate (R00351, EC 2.3.3.1). Catalysed by citrate synthase: gltA (GETHOR_03890).
2) Citrate <=> cis-Aconitate. Citrate <=> cis-Aconitate + H2O (R01325, EC 4.2.1.3). Catalysed by aconitate hydratase 2 / 2-methylisocitrate dehydratase: acnB (GETHOR_07570); aconitate hydratase A / 2-methylisocitrate dehydratase: acn (GETHOR_01660).
3) cis-Aconitate <=> Isocitrate. Isocitrate <=> cis-Aconitate + H2O (R01900, EC 4.2.1.3). Catalysed by aconitate hydratase 2 / 2-methylisocitrate dehydratase: acnB; aconitate hydratase A / 2-methylisocitrate dehydratase: acn.
4) Isocitrate <=> Glyoxylate. Isocitrate <=> Succinate + Glyoxylate (R00479, EC 4.1.3.1). Catalysed by isocitrate/methylisocitrate lyase: GETHOR_25940.
5) Acetyl-CoA + Glyoxylate <=> (S)-Malate. (S)-Malate + CoA <=> Acetyl-CoA + H2O + Glyoxylate (R00472, EC 2.3.3.9). Catalysed by malate synthase: GETHOR_20980.
6) (S)-Malate <=> Oxaloacetate. (S)-Malate + NAD+ <=> Oxaloacetate + NADH + H+ (R00342, EC 1.1.1.37). Catalysed by malate dehydrogenase: mdh (GETHOR_13860).

## Reaction sequence 5
1) L-Aspartate <=> 4-Phospho-L-aspartate. ATP + L-Aspartate <=> ADP + 4-Phospho-L-aspartate (R00480, EC 2.7.2.4). Catalysed by aspartate kinase: lysC_1 (GETHOR_00310), lysC_2 (GETHOR_24630); bifunctional aspartokinase / homoserine dehydrogenase 1: GETHOR_02750.
2) 4-Phospho-L-aspartate <=> L-Aspartate 4-semialdehyde. L-Aspartate 4-semialdehyde + Orthophosphate + NADP+ <=> 4-Phospho-L-aspartate + NADPH + H+ (R02291, EC 1.2.1.11). Catalysed by aspartate-semialdehyde dehydrogenase: GETHOR_00300.
3) L-Aspartate 4-semialdehyde <=> L-Homoserine. L-Homoserine + NAD+ <=> L-Aspartate 4-semialdehyde + NADH + H+ (R01773, EC 1.1.1.3). Catalysed by bifunctional aspartokinase / homoserine dehydrogenase 1: GETHOR_02750. Alternatively: L-Homoserine + NADP+ <=> L-Aspartate 4-semialdehyde + NADPH + H+ (R01775, EC 1.1.1.3). Catalysed by bifunctional aspartokinase / homoserine dehydrogenase 1: GETHOR_02750.
4) L-Homoserine <=> O-Phospho-L-homoserine. ATP + L-Homoserine <=> ADP + O-Phospho-L-homoserine (R01771, EC 2.7.1.39). Catalysed by homoserine kinase: thrB (GETHOR_02760).
5) O-Phospho-L-homoserine <=> L-Threonine. O-Phospho-L-homoserine + H2O <=> L-Threonine + Orthophosphate (R01466, EC 4.2.3.1). Catalysed by threonine synthase: thrC (GETHOR_02770).

## Reaction sequence 6
1) 3-Methyl-2-oxobutanoic acid + Acetyl-CoA <=> alpha-Isopropylmalate. alpha-Isopropylmalate + CoA <=> Acetyl-CoA + 3-Methyl-2-oxobutanoic acid + H2O (R01213, EC 2.3.3.13). Catalysed by 2-isopropylmalate synthase: leuA (GETHOR_18430).
2) alpha-Isopropylmalate <=> (2R,3S)-3-Isopropylmalate. alpha-Isopropylmalate <=> 2-Isopropylmaleate + H2O (R03968, EC 4.2.1.33). Catalysed by 3-isopropylmalate/(R)-2-methylmalate dehydratase large subunit: GETHOR_11630, leuC (GETHOR_18450); 3-isopropylmalate/(R)-2-methylmalate dehydratase small subunit: GETHOR_11640, leuD (GETHOR_18460). Then: (2R,3S)-3-Isopropylmalate <=> 2-Isopropylmaleate + H2O (R04001, EC 4.2.1.33). Catalysed by 3-isopropylmalate/(R)-2-methylmalate dehydratase large subunit: GETHOR_11630, leuC; 3-isopropylmalate/(R)-2-methylmalate dehydratase small subunit: GETHOR_11640, leuD.
3) (2R,3S)-3-Isopropylmalate => 4-Methyl-2-oxopentanoate. (2R,3S)-3-Isopropylmalate + NAD+ <=> (2S)-2-Isopropyl-3-oxosuccinate + NADH + H+ (R04426, EC 1.1.1.85). Catalysed by 3-isopropylmalate dehydrogenase: leuB_1 (GETHOR_11070), leuB_2 (GETHOR_18410). Then: 4-Methyl-2-oxopentanoate + CO2 <=> (2S)-2-Isopropyl-3-oxosuccinate (R01652). Non-enzymatic.

## Reaction sequence 7
1) L-Serine <=> O-Acetyl-L-serine. L-Serine + Acetyl-CoA <=> O-Acetyl-L-serine + CoA (R00586, EC 2.3.1.30). Catalysed by serine O-acetyltransferase: GETHOR_23690.
2) O-Acetyl-L-serine + Hydrogen sulfide <=> L-Cysteine. O-Acetyl-L-serine + Hydrogen sulfide <=> L-Cysteine + Acetate (R00897, EC 2.5.1.47). Catalysed by cysteine synthase: GETHOR_01720, GETHOR_17460, GETHOR_19450.

## Reaction sequence 8 (genes listed for only part of it)
1) 5-Phospho-alpha-D-ribose 1-diphosphate <=> 1-(5-Phospho-D-ribosyl)-ATP. 1-(5-Phospho-D-ribosyl)-ATP + Diphosphate <=> ATP + 5-Phospho-alpha-D-ribose 1-diphosphate (R01071, EC 2.4.2.17). Catalysed by ATP phosphoribosyltransferase: hisG (GETHOR_12560).
2) 1-(5-Phospho-D-ribosyl)-ATP <=> Phosphoribosyl-AMP. 1-(5-Phospho-D-ribosyl)-ATP + H2O <=> Phosphoribosyl-AMP + Diphosphate (R04035, EC 3.6.1.31). Catalysed by phosphoribosyl-AMP cyclohydrolase / phosphoribosyl-ATP pyrophosphohydrolase: hisI (GETHOR_12580).
3) Phosphoribosyl-AMP <=> 5-(5-Phospho-D-ribosylaminoformimino)-1-(5-phosphoribosyl)-imidazole-4-carboxamide. Phosphoribosyl-AMP + H2O <=> 5-(5-Phospho-D-ribosylaminoformimino)-1-(5-phosphoribosyl)-imidazole-4-carboxamide (R04037, EC 3.5.4.19). Catalysed by phosphoribosyl-AMP cyclohydrolase / phosphoribosyl-ATP pyrophosphohydrolase: hisI.
4) 5-(5-Phospho-D-ribosylaminoformimino)-1-(5-phosphoribosyl)-imidazole-4-carboxamide <=> N-(5'-Phospho-D-1'-ribulosylformimino)-5-amino-1-(5''-phospho-D-ribosyl)-4-imidazolecarboxamide (R04640, EC 5.3.1.16). Catalysed by phosphoribosylformimino-5-aminoimidazole carboxamide ribotide isomerase: hisA_1 (GETHOR_00670), hisA_2 (GETHOR_12600).
5) N-(5'-Phospho-D-1'-ribulosylformimino)-5-amino-1-(5''-phospho-D-ribosyl)-4-imidazolecarboxamide <=> D-erythro-1-(Imidazol-4-yl)glycerol 3-phosphate. N-(5'-Phospho-D-1'-ribulosylformimino)-5-amino-1-(5''-phospho-D-ribosyl)-4-imidazolecarboxamide + L-Glutamine <=> D-erythro-1-(Imidazol-4-yl)glycerol 3-phosphate + 1-(5'-Phosphoribosyl)-5-amino-4-imidazolecarboxamide + L-Glutamate (R04558, EC 4.3.2.10). Catalysed by imidazole glycerol-phosphate synthase subunit HisF: hisF (GETHOR_12590), hisF2 (GETHOR_25530); imidazole glycerol-phosphate synthase subunit HisH: hisH (GETHOR_12610).
6) D-erythro-1-(Imidazol-4-yl)glycerol 3-phosphate <=> 3-(Imidazol-4-yl)-2-oxopropyl phosphate. D-erythro-1-(Imidazol-4-yl)glycerol 3-phosphate <=> 3-(Imidazol-4-yl)-2-oxopropyl phosphate + H2O (R03457, EC 4.2.1.19). Catalysed by imidazoleglycerol-phosphate dehydratase: hisB (GETHOR_12620).
7) 3-(Imidazol-4-yl)-2-oxopropyl phosphate <=> L-Histidinol phosphate. L-Histidinol phosphate + 2-Oxoglutarate <=> 3-(Imidazol-4-yl)-2-oxopropyl phosphate + L-Glutamate (R03243, EC 2.6.1.9). Catalysed by histidinol-phosphate aminotransferase: hisC2 (GETHOR_07090), GETHOR_12630.
8) L-Histidinol phosphate <=> L-Histidinol. Reaction R03013.
9) L-Histidinol <=> L-Histidinal. L-Histidinol + NAD+ <=> L-Histidinal + NADH + H+ (R03012, EC 1.1.1.23). Catalysed by histidinol dehydrogenase: hisD (GETHOR_12640).
10) L-Histidinal <=> L-Histidine. L-Histidinal + H2O + NAD+ <=> L-Histidine + NADH + H+ (R01163, EC 1.1.1.23). Catalysed by histidinol dehydrogenase: hisD.

## Reaction sequence 9 (genes listed for only part of it)
1) L-Glutamate <=> L-Glutamyl-tRNA(Glu). tRNA(Glu) + L-Glutamate + ATP <=> L-Glutamyl-tRNA(Glu) + Diphosphate + AMP (R05578, EC 6.1.1.17). Catalysed by glutamyl-tRNA synthetase: gltX (GETHOR_04510).
2) L-Glutamyl-tRNA(Glu) <=> (S)-4-Amino-5-oxopentanoate. L-Glutamyl-tRNA(Glu) + NADPH + H+ <=> (S)-4-Amino-5-oxopentanoate + tRNA(Glu) + NADP+ (R04109, EC 1.2.1.70). Catalysed by glutamyl-tRNA reductase: GETHOR_16750.
3) (S)-4-Amino-5-oxopentanoate <=> 5-Aminolevulinate. 5-Aminolevulinate <=> (S)-4-Amino-5-oxopentanoate (R02272, EC 5.4.3.8). Catalysed by glutamate-1-semialdehyde 2,1-aminomutase: hemL (GETHOR_16710).
4) 5-Aminolevulinate <=> Porphobilinogen. 2 5-Aminolevulinate <=> Porphobilinogen + 2 H2O (R00036, EC 4.2.1.24). Catalysed by porphobilinogen synthase: GETHOR_16720.
5) Porphobilinogen <=> Hydroxymethylbilane. 4 Porphobilinogen + H2O <=> Hydroxymethylbilane + 4 Ammonia (R00084, EC 2.5.1.61). Catalysed by hydroxymethylbilane synthase: hemC (GETHOR_16740).
6) Hydroxymethylbilane <=> Uroporphyrinogen III. Reaction R03165.
7) Uroporphyrinogen III <=> Coproporphyrinogen III. Uroporphyrinogen III <=> Coproporphyrinogen III + 4 CO2 (R03197, EC 4.1.1.37). Catalysed by uroporphyrinogen decarboxylase: hemE (GETHOR_16700).
8) Coproporphyrinogen III <=> Protoporphyrinogen IX. Coproporphyrinogen III + 2 S-Adenosyl-L-methionine <=> Protoporphyrinogen IX + 2 CO2 + 2 L-Methionine + 2 5'-Deoxyadenosine (R06895, EC 1.3.98.3). Catalysed by oxygen-independent coproporphyrinogen III oxidase: hemN_2 (GETHOR_16690).
9) Protoporphyrinogen IX <=> Protoporphyrin. Protoporphyrinogen IX + 3 Oxygen <=> Protoporphyrin + 3 Hydrogen peroxide (R03222, EC 1.3.3.4). Catalysed by protoporphyrinogen/coproporphyrinogen III oxidase: GETHOR_05280, hemG (GETHOR_13990).
10) Protoporphyrin <=> Heme. Protoporphyrin + Fe2+ <=> Heme + 2 H+ (R00310, EC 4.98.1.1). Catalysed by protoporphyrin/coproporphyrin ferrochelatase: hemH (GETHOR_13980).

## Reaction sequence 10 (genes listed for only part of it)
1) L-Aspartate <=> 4-Phospho-L-aspartate. Reaction R00480 (lysC_1, lysC_2, GETHOR_02750), as in step 1 of reaction sequence 5.
2) 4-Phospho-L-aspartate <=> L-Aspartate 4-semialdehyde. Reaction R02291 (GETHOR_00300), as in step 2 of reaction sequence 5.
3) L-Aspartate 4-semialdehyde <=> (2S,4S)-4-Hydroxy-2,3,4,5-tetrahydrodipicolinate. L-Aspartate 4-semialdehyde + Pyruvate <=> (2S,4S)-4-Hydroxy-2,3,4,5-tetrahydrodipicolinate + H2O (R10147, EC 4.3.3.7). Catalysed by 4-hydroxy-tetrahydrodipicolinate synthase: dapA (GETHOR_00330).
4) (2S,4S)-4-Hydroxy-2,3,4,5-tetrahydrodipicolinate <=> 2,3,4,5-Tetrahydrodipicolinate. 2,3,4,5-Tetrahydrodipicolinate + NAD+ + H2O <=> (2S,4S)-4-Hydroxy-2,3,4,5-tetrahydrodipicolinate + NADH + H+ (R04198, EC 1.17.1.8). Catalysed by 4-hydroxy-tetrahydrodipicolinate reductase: dapB (GETHOR_00320). Alternatively: 2,3,4,5-Tetrahydrodipicolinate + NADP+ + H2O <=> (2S,4S)-4-Hydroxy-2,3,4,5-tetrahydrodipicolinate + NADPH + H+ (R04199, EC 1.17.1.8). Catalysed by 4-hydroxy-tetrahydrodipicolinate reductase: dapB.
5) 2,3,4,5-Tetrahydrodipicolinate <=> LL-2,6-Diaminoheptanedioate. Reaction R07613.
6) LL-2,6-Diaminoheptanedioate <=> meso-2,6-Diaminoheptanedioate (R02735, EC 5.1.1.7). Catalysed by diaminopimelate epimerase: GETHOR_00810.
7) meso-2,6-Diaminoheptanedioate <=> L-Lysine. meso-2,6-Diaminoheptanedioate <=> L-Lysine + CO2 (R00451, EC 4.1.1.20). Catalysed by diaminopimelate decarboxylase: lysA (GETHOR_00360).

## Reaction sequence 11 (genes listed for only part of it)
1) D-Glyceraldehyde 3-phosphate + Pyruvate <=> 1-Deoxy-D-xylulose 5-phosphate. Pyruvate + D-Glyceraldehyde 3-phosphate <=> 1-Deoxy-D-xylulose 5-phosphate + CO2 (R05636, EC 2.2.1.7). Catalysed by 1-deoxy-D-xylulose-5-phosphate synthase: dxs (GETHOR_03510).
2) 1-Deoxy-D-xylulose 5-phosphate <=> 2-C-Methyl-D-erythritol 4-phosphate. 2-C-Methyl-D-erythritol 4-phosphate + NADP+ <=> 1-Deoxy-D-xylulose 5-phosphate + NADPH + H+ (R05688, EC 1.1.1.267). Catalysed by 1-deoxy-D-xylulose-5-phosphate reductoisomerase: dxr (GETHOR_28910).
3) 2-C-Methyl-D-erythritol 4-phosphate <=> 4-(Cytidine 5'-diphospho)-2-C-methyl-D-erythritol. 2-C-Methyl-D-erythritol 4-phosphate + CTP <=> 4-(Cytidine 5'-diphospho)-2-C-methyl-D-erythritol + Diphosphate (R05633, EC 2.7.7.60). Catalysed by 2-C-methyl-D-erythritol 4-phosphate cytidylyltransferase: ispD (GETHOR_12660).
4) 4-(Cytidine 5'-diphospho)-2-C-methyl-D-erythritol <=> 2-Phospho-4-(cytidine 5'-diphospho)-2-C-methyl-D-erythritol. 4-(Cytidine 5'-diphospho)-2-C-methyl-D-erythritol + ATP <=> 2-Phospho-4-(cytidine 5'-diphospho)-2-C-methyl-D-erythritol + ADP (R05634, EC 2.7.1.148). Catalysed by 4-diphosphocytidyl-2-C-methyl-D-erythritol kinase: ispE (GETHOR_11210).
5) 2-Phospho-4-(cytidine 5'-diphospho)-2-C-methyl-D-erythritol <=> 2-C-Methyl-D-erythritol 2,4-cyclodiphosphate. 2-Phospho-4-(cytidine 5'-diphospho)-2-C-methyl-D-erythritol <=> 2-C-Methyl-D-erythritol 2,4-cyclodiphosphate + CMP (R05637, EC 4.6.1.12). Catalysed by 2-C-methyl-D-erythritol 2,4-cyclodiphosphate synthase: ispF (GETHOR_12880).
6) 2-C-Methyl-D-erythritol 2,4-cyclodiphosphate <=> 1-Hydroxy-2-methyl-2-butenyl 4-diphosphate. 2-C-Methyl-D-erythritol 2,4-cyclodiphosphate + 2 Reduced ferredoxin <=> 1-Hydroxy-2-methyl-2-butenyl 4-diphosphate + H2O + 2 Oxidized ferredoxin (R08689, EC 1.17.7.1). Catalysed by (E)-4-hydroxy-3-methylbut-2-enyl-diphosphate synthase: ispG (GETHOR_06270). Alternatively: 1-Hydroxy-2-methyl-2-butenyl 4-diphosphate + H2O + Oxidized flavodoxin <=> 2-C-Methyl-D-erythritol 2,4-cyclodiphosphate + Reduced flavodoxin (R10859, EC 1.17.7.3). Catalysed by (E)-4-hydroxy-3-methylbut-2-enyl-diphosphate synthase: ispG.
7) 1-Hydroxy-2-methyl-2-butenyl 4-diphosphate <=> Isopentenyl diphosphate. Reaction R05884.
8) Isopentenyl diphosphate <=> Dimethylallyl diphosphate. Reaction R01123.

## Reaction sequence 12 (genes listed for only part of it)
1) Phosphoenolpyruvate + D-Erythrose 4-phosphate <=> 2-Dehydro-3-deoxy-D-arabino-heptonate 7-phosphate. Phosphoenolpyruvate + D-Erythrose 4-phosphate + H2O <=> 2-Dehydro-3-deoxy-D-arabino-heptonate 7-phosphate + Orthophosphate (R01826, EC 2.5.1.54). Catalysed by 3-deoxy-7-phosphoheptulonate synthase: GETHOR_23850, GETHOR_27590; 3-deoxy-7-phosphoheptulonate synthase: GETHOR_18900.
2) 2-Dehydro-3-deoxy-D-arabino-heptonate 7-phosphate <=> 3-Dehydroquinate. 2-Dehydro-3-deoxy-D-arabino-heptonate 7-phosphate <=> 3-Dehydroquinate + Orthophosphate (R03083, EC 4.2.3.4). Catalysed by 3-dehydroquinate synthase: GETHOR_19700.
3) 3-Dehydroquinate <=> 3-Dehydroshikimate. 3-Dehydroquinate <=> 3-Dehydroshikimate + H2O (R03084, EC 4.2.1.10). Catalysed by 3-dehydroquinate dehydratase / shikimate dehydrogenase: GETHOR_10610.
4) 3-Dehydroshikimate <=> Shikimate. Shikimate + NADP+ <=> 3-Dehydroshikimate + NADPH + H+ (R02413, EC 1.1.1.25). Catalysed by 3-dehydroquinate dehydratase / shikimate dehydrogenase: GETHOR_10610.
5) Shikimate <=> Shikimate 3-phosphate. Reaction R02412.
6) Shikimate 3-phosphate <=> 5-O-(1-Carboxyvinyl)-3-phosphoshikimate. Phosphoenolpyruvate + Shikimate 3-phosphate <=> Orthophosphate + 5-O-(1-Carboxyvinyl)-3-phosphoshikimate (R03460, EC 2.5.1.19). Catalysed by 3-phosphoshikimate 1-carboxyvinyltransferase: aroA (GETHOR_28140).
7) 5-O-(1-Carboxyvinyl)-3-phosphoshikimate <=> Chorismate. 5-O-(1-Carboxyvinyl)-3-phosphoshikimate <=> Chorismate + Orthophosphate (R01714, EC 4.2.3.5). Catalysed by chorismate synthase: aroC (GETHOR_16760).

## Reaction sequence 13 (genes listed for only part of it)
1) Ammonia <=> L-Glutamine. ATP + L-Glutamate + Ammonia <=> ADP + Orthophosphate + L-Glutamine (R00253, EC 6.3.1.2). Catalysed by glutamine synthetase: GETHOR_09030, glnA (GETHOR_27540).
2) L-Glutamine <=> Carbamoyl phosphate. 2 ATP + L-Glutamine + HCO3- + H2O <=> 2 ADP + Orthophosphate + L-Glutamate + Carbamoyl phosphate (R00575, EC 6.3.5.5). Catalysed by carbamoyl-phosphate synthase large subunit: GETHOR_20080; carbamoyl-phosphate synthase small subunit: carA (GETHOR_20090).
3) Carbamoyl phosphate <=> L-Citrulline. Carbamoyl phosphate + L-Ornithine <=> Orthophosphate + L-Citrulline (R01398, EC 2.1.3.3). Catalysed by ornithine carbamoyltransferase: arcB (GETHOR_02670).
4) L-Citrulline <=> N-(L-Arginino)succinate. ATP + L-Citrulline + L-Aspartate <=> AMP + Diphosphate + N-(L-Arginino)succinate (R01954, EC 6.3.4.5). Catalysed by argininosuccinate synthase: argG (GETHOR_26940).
5) N-(L-Arginino)succinate <=> L-Arginine. N-(L-Arginino)succinate <=> Fumarate + L-Arginine (R01086, EC 4.3.2.1). Catalysed by argininosuccinate lyase: argH (GETHOR_26930).
6) L-Arginine <=> CO2 + Ammonia. Reaction R13308.

## Reaction sequence 14 (genes listed for only part of it)
1) L-Valine <=> 3-Methyl-2-oxobutanoic acid. Reaction R01214 (ilvE), as in step 5 of reaction sequence 1.
2) 3-Methyl-2-oxobutanoic acid <=> 2-Dehydropantoate. 5,10-Methylenetetrahydrofolate + 3-Methyl-2-oxobutanoic acid + H2O <=> Tetrahydrofolate + 2-Dehydropantoate (R01226, EC 2.1.2.11). Catalysed by 3-methyl-2-oxobutanoate hydroxymethyltransferase: panB2 (GETHOR_25350).
3) 2-Dehydropantoate <=> (R)-Pantoate. Reaction R02472.
4) New starting compound: L-Aspartate <=> beta-Alanine. L-Aspartate <=> beta-Alanine + CO2 (R00489, EC 4.1.1.11). Catalysed by aspartate 1-decarboxylase: panD (GETHOR_25390).
5) (R)-Pantoate + beta-Alanine <=> Pantothenate. ATP + (R)-Pantoate + beta-Alanine <=> AMP + Diphosphate + Pantothenate (R02473, EC 6.3.2.1). Catalysed by pantoate--beta-alanine ligase: panC1 (GETHOR_25360).

## Reaction sequence 15
1) Chorismate <=> Prephenate (R01715, EC 5.4.99.5). Catalysed by chorismate mutase / prephenate dehydratase: pheA (GETHOR_03210).
2) Prephenate <=> Phenylpyruvate. Prephenate <=> Phenylpyruvate + H2O + CO2 (R01373, EC 4.2.1.51). Catalysed by chorismate mutase / prephenate dehydratase: pheA.
3) Phenylpyruvate <=> L-Phenylalanine. L-Phenylalanine + 2-Oxoglutarate <=> Phenylpyruvate + L-Glutamate (R00694, EC 2.6.1.1, 2.6.1.57, 2.6.1.9). Catalysed by aspartate aminotransferase: aspC (GETHOR_20940); histidinol-phosphate aminotransferase: hisC2, GETHOR_12630; aromatic-amino-acid transaminase: GETHOR_02900.

## Reaction sequence 16
1) Dimethylallyl diphosphate + Isopentenyl diphosphate <=> Geranyl diphosphate. Dimethylallyl diphosphate + Isopentenyl diphosphate <=> Diphosphate + Geranyl diphosphate (R01658, EC 2.5.1.1). Catalysed by geranylgeranyl diphosphate synthase, type II: GETHOR_03520.
2) Geranyl diphosphate + Isopentenyl diphosphate <=> trans,trans-Farnesyl diphosphate. Geranyl diphosphate + Isopentenyl diphosphate <=> Diphosphate + trans,trans-Farnesyl diphosphate (R02003, EC 2.5.1.10). Catalysed by geranylgeranyl diphosphate synthase, type II: GETHOR_03520.
3) trans,trans-Farnesyl diphosphate + Isopentenyl diphosphate <=> Geranylgeranyl diphosphate. trans,trans-Farnesyl diphosphate + Isopentenyl diphosphate <=> Diphosphate + Geranylgeranyl diphosphate (R02061, EC 2.5.1.29). Catalysed by geranylgeranyl diphosphate synthase, type II: GETHOR_03520.

## Further reactions
  3-Oxo-OPC8-CoA <=> OPC6-CoA. OPC6-CoA + Acetyl-CoA <=> CoA + 3-Oxo-OPC8-CoA (R07891, EC 2.3.1.16). Catalysed by acetyl-CoA acyltransferase: GETHOR_19950.
  3-Oxo-OPC6-CoA <=> OPC4-CoA. OPC4-CoA + Acetyl-CoA <=> CoA + 3-Oxo-OPC6-CoA (R07895, EC 2.3.1.16). Catalysed by acetyl-CoA acyltransferase: GETHOR_19950.
  3-Oxo-OPC4-CoA <=> (+)-7-Isojasmonic acid CoA. (+)-7-Isojasmonic acid CoA + Acetyl-CoA <=> CoA + 3-Oxo-OPC4-CoA (R07899, EC 2.3.1.16). Catalysed by acetyl-CoA acyltransferase: GETHOR_19950.
  Acetyl-CoA <=> Acetoacetyl-CoA. 2 Acetyl-CoA <=> CoA + Acetoacetyl-CoA (R00238, EC 2.3.1.16, 2.3.1.9). Catalysed by acetyl-CoA C-acetyltransferase: GETHOR_01610, GETHOR_12350, GETHOR_14780, atoB (GETHOR_24260); acetyl-CoA acyltransferase: GETHOR_19950.
  trans-Anhydromevalonate 5-phosphate <=> Isopentenyl phosphate. trans-Anhydromevalonate 5-phosphate <=> Isopentenyl phosphate + CO2 (R12895, EC 4.1.1.126). Catalysed by flavin prenyltransferase: ubiX (GETHOR_19540).
  2-Phosphoglycolate <=> Glycolate. 2-Phosphoglycolate + H2O <=> Glycolate + Orthophosphate (R01334, EC 3.1.3.18). Catalysed by phosphoglycolate phosphatase: GETHOR_06100, GETHOR_11110, GETHOR_27090.
  Glycolate + Oxygen <=> Glyoxylate + Hydrogen peroxide (R00475, EC 1.1.3.15). Catalysed by glycolate dehydrogenase FAD-linked subunit: GETHOR_02800, glcD-1 (GETHOR_14700); glycolate dehydrogenase iron-sulfur subunit: GETHOR_14710.
  Glycine <=> L-Serine. 5,10-Methylenetetrahydrofolate + Glycine + H2O <=> Tetrahydrofolate + L-Serine (R00945, EC 2.1.2.1). Catalysed by glycine hydroxymethyltransferase: glyA (GETHOR_00070).
  Hydroxypyruvate <=> D-Glycerate. D-Glycerate + NAD+ <=> Hydroxypyruvate + NADH + H+ (R01388, EC 1.1.1.81). Catalysed by hydroxypyruvate reductase: GETHOR_05170.
  Hydroxypyruvate <=> D-Glycerate. D-Glycerate + NADP+ <=> Hydroxypyruvate + NADPH + H+ (R01392, EC 1.1.1.81). Catalysed by hydroxypyruvate reductase: GETHOR_05170.
  Glycine <=> Ammonia. Glycine + Tetrahydrofolate + NAD+ <=> 5,10-Methylenetetrahydrofolate + Ammonia + CO2 + NADH + H+ (R01221, EC 1.4.1.27). Catalysed by glycine cleavage system P protein (glycine dehydrogenase) subunit 1: gcvPA (GETHOR_01040); glycine cleavage system P protein (glycine dehydrogenase) subunit 2: gcvPB (GETHOR_01050); dihydrolipoyl dehydrogenase: GETHOR_27030; glycine cleavage system T protein (aminomethyltransferase): GETHOR_15180; glycine cleavage system H protein: gcvH (GETHOR_15170).
  Demethylmenaquinol <=> Menaquinol. Demethylmenaquinol + S-Adenosyl-L-methionine <=> Menaquinol + S-Adenosyl-L-homocysteine (R09736, EC 2.1.1.163). Catalysed by demethylmenaquinone methyltransferase / 2-methoxy-6-polyprenyl-1,4-benzoquinol methylase: ubiE (GETHOR_22400).
  4-Hydroxybenzoate + all-trans-Polyprenyl diphosphate <=> 4-Hydroxy-3-polyprenylbenzoate. all-trans-Polyprenyl diphosphate + 4-Hydroxybenzoate <=> 4-Hydroxy-3-polyprenylbenzoate + Diphosphate (R05000, EC 2.5.1.39). Catalysed by 4-hydroxybenzoate polyprenyltransferase: GETHOR_12930.
  4-Hydroxy-3-polyprenylbenzoate <=> 2-Polyprenylphenol. 2-Polyprenylphenol + CO2 <=> 4-Hydroxy-3-polyprenylbenzoate (R04985, EC 4.1.1.98). Catalysed by 4-hydroxy-3-polyprenylbenzoate decarboxylase: GETHOR_26690; flavin prenyltransferase: ubiX.
  2-Methoxy-6-all-trans-polyprenyl-1,4-benzoquinol <=> 5-Methoxy-2-methyl-3-(all-trans-polyprenyl)benzene-1,4-diol. S-Adenosyl-L-methionine + 2-Methoxy-6-all-trans-polyprenyl-1,4-benzoquinol <=> S-Adenosyl-L-homocysteine + 5-Methoxy-2-methyl-3-(all-trans-polyprenyl)benzene-1,4-diol (R09737, EC 2.1.1.201). Catalysed by demethylmenaquinone methyltransferase / 2-methoxy-6-polyprenyl-1,4-benzoquinol methylase: ubiE.
  D-Mannose 1-phosphate <=> GDP-mannose. GTP + D-Mannose 1-phosphate <=> Diphosphate + GDP-mannose (R00885, EC 2.7.7.13). Catalysed by mannose-1-phosphate guanylyltransferase: manC (GETHOR_03760).
  Anthraniloyl-CoA <=> 2-Methylquinolin-4-ol. Anthraniloyl-CoA + 2 Malonyl-CoA <=> 2-Methylquinolin-4-ol + 3 CO2 + 3 CoA (R12049, EC 2.3.1.-). Catalysed by acyl carrier protein: acpP-1 (GETHOR_02540), acpP (GETHOR_16950).
  Indoleglycerol phosphate <=> Indole. Indoleglycerol phosphate <=> Indole + D-Glyceraldehyde 3-phosphate (R02340, EC 4.2.1.20). Catalysed by tryptophan synthase alpha chain: trpA; tryptophan synthase beta chain: trpB.
  L-Methionine <=> S-Adenosyl-L-methionine. Orthophosphate + Diphosphate + S-Adenosyl-L-methionine <=> ATP + L-Methionine + H2O (R00177, EC 2.5.1.6). Catalysed by S-adenosylmethionine synthetase: metK (GETHOR_23410).
  L-Tryptophan <=> Tryptamine. L-Tryptophan <=> Tryptamine + CO2 (R00685, EC 4.1.1.105, 4.1.1.28). Catalysed by aromatic-L-amino-acid/L-tryptophan decarboxylase: GETHOR_20930.
  dTDP-4-oxo-6-deoxy-D-glucose <=> dTDP-4-dehydro-beta-L-rhamnose (R06514, EC 5.1.3.13). Catalysed by dTDP-4-dehydrorhamnose 3,5-epimerase: rfbC (GETHOR_28200).
  Prephenate <=> L-Arogenate. Oxaloacetate + L-Arogenate <=> L-Aspartate + Prephenate (R01731, EC 2.6.1.57). Catalysed by aromatic-amino-acid transaminase: GETHOR_02900.
  L-Arogenate <=> L-Phenylalanine. L-Arogenate <=> L-Phenylalanine + H2O + CO2 (R00691, EC 4.2.1.51). Catalysed by chorismate mutase / prephenate dehydratase: pheA.
  trans,trans-Farnesyl diphosphate <=> di-trans,poly-cis-Undecaprenyl diphosphate. trans,trans-Farnesyl diphosphate + 8 Isopentenyl diphosphate <=> di-trans,poly-cis-Undecaprenyl diphosphate + 8 Diphosphate (R06447, EC 2.5.1.31). Catalysed by undecaprenyl diphosphate synthase: uppS (GETHOR_28880).
  trans,trans-Farnesyl diphosphate <=> all-trans-Octaprenyl diphosphate. trans,trans-Farnesyl diphosphate + 5 Isopentenyl diphosphate <=> all-trans-Octaprenyl diphosphate + 5 Diphosphate (R09248, EC 2.5.1.90). Catalysed by octaprenyl-diphosphate synthase: ispB (GETHOR_14260).

Name of this pathway: Biosynthesis of secondary metabolites - Geothrix oryzae
KEGG pathway gex01110
Class: Pathway map
